One subsystem of Gut microbiome atlas model msp_0084, a genome-scale metabolic model of Prevotella sp. RUG457 & sp. RUG782 & sp. CAG:386 (metagenomic species pangenome msp_0084): 5 reactions.
The model file names no subsystems; reactions are grouped by the subsystem or pathway that their identifiers have in BiGG, VMH, KEGG or MetaCyc, so a group may be only a fragment of its pathway.

reaction | equation | compartment | EC | gene rule | PMID
L-Aspartate 1-carboxy-lyase | L-Aspartate + H+ => CO2 + beta-Alanine | cytosol | 4.1.1.11, 4.1.1.15 | - | -
L-Lysine:beta-alanine ligase (AMP-forming) | ATP + L-Lysine + beta-Alanine => PPi + AMP + beta-Alanyl-L-lysine | cytosol | 6.3.2.11 | - | -
L-Arginine:beta-alanine ligase (AMP-forming) | ATP + L-Arginine + beta-Alanine => PPi + AMP + beta-Alanyl-L-arginine | cytosol | 6.3.2.11 | - | -
(R)-Pantoate:beta-alanine ligase (AMP-forming) | ATP + beta-Alanine + Pantoate => PPi + AMP + PAN | cytosol | 6.3.2.1 | - | -
Propanoyl-CoA:(acceptor) 2,3-oxidoreductase | Acrylyl-CoA + FADH2 => FAD + Propionyl-CoA | cytosol | 1.3.99.3 | - | -

Subsystem: beta-Alanine metabolism